A KEGG organism pathway
Organism: Alteromonas macleodii ATCC 27126 (Prokaryotes > Bacteria > other Gammaproteobacteria > Alteromonas)
The steps and any description are KEGG's general ones. This genome's genes are matched to them by orthology.

Reaction sequence 1
(1) Choline => Betaine aldehyde. Choline + Acceptor <=> Betaine aldehyde + Reduced acceptor (R01025, EC 1.1.99.1). Catalysed by choline dehydrogenase: MASE_13425.
(2) Betaine aldehyde => Betaine. Betaine aldehyde + NAD+ + H2O <=> Betaine + NADH + 2 H+ (R02565, EC 1.2.1.8). Catalysed by betaine-aldehyde dehydrogenase: MASE_13420. Alternatively: Betaine aldehyde + NADP+ + H2O <=> Betaine + NADPH + 2 H+ (R02566, EC 1.2.1.8). Catalysed by betaine-aldehyde dehydrogenase: MASE_13420.

Reaction sequence 2 (genes listed for only part of it)
(1) Tetrahydrofolate <=> 5,10-Methylenetetrahydrofolate. 5,10-Methylenetetrahydrofolate + Glycine + H2O <=> Tetrahydrofolate + L-Serine (R00945, EC 2.1.2.1). Catalysed by glycine hydroxymethyltransferase: glyA (MASE_02225), glyA (MASE_12435).
(2) 5,10-Methylenetetrahydrofolate <=> 5,10-Methenyltetrahydrofolate. 5,10-Methylenetetrahydrofolate + NADP+ <=> 5,10-Methenyltetrahydrofolate + NADPH (R01220, EC 1.5.1.5). Catalysed by methylenetetrahydrofolate dehydrogenase (NADP+) / methenyltetrahydrofolate cyclohydrolase: MASE_12735.
(3) 5,10-Methenyltetrahydrofolate <=> 10-Formyltetrahydrofolate. 5,10-Methenyltetrahydrofolate + H2O <=> 10-Formyltetrahydrofolate + H+ (R01655, EC 3.5.4.9). Catalysed by methylenetetrahydrofolate dehydrogenase (NADP+) / methenyltetrahydrofolate cyclohydrolase: MASE_12735.
(4) 10-Formyltetrahydrofolate <=> Tetrahydrofolate. Reaction R00943. No gene is listed for this step.

Reaction sequence 3 (genes listed for only part of it)
(1) L-Methionine => S-Adenosyl-L-methionine. Orthophosphate + Diphosphate + S-Adenosyl-L-methionine <=> ATP + L-Methionine + H2O (R00177, EC 2.5.1.6). Catalysed by S-adenosylmethionine synthetase: MASE_03565.
(2) S-Adenosyl-L-methionine => S-Adenosyl-L-homocysteine. Reaction R04858. No gene is listed for this step.
(3) S-Adenosyl-L-homocysteine => L-Homocysteine. S-Adenosyl-L-homocysteine + H2O <=> Adenosine + L-Homocysteine (R00192, EC 3.13.2.1). Catalysed by adenosylhomocysteinase: MASE_15440.
(4) L-Serine + L-Homocysteine => L-Cystathionine. Reaction R01290. No gene is listed for this step.

Further reactions
- 5-Methyltetrahydrofolate <=> Tetrahydrofolate. 5-Methyltetrahydrofolate + L-Homocysteine <=> Tetrahydrofolate + L-Methionine (R00946, EC 2.1.1.13). Catalysed by 5-methyltetrahydrofolate--homocysteine methyltransferase: metH (MASE_04995).
- Tetrahydrofolate <=> 5,10-Methylenetetrahydrofolate. [Protein]-S8-aminomethyldihydrolipoyllysine + Tetrahydrofolate <=> Dihydrolipoylprotein + 5,10-Methylenetetrahydrofolate + Ammonia (R04125, EC 2.1.2.10). Catalysed by glycine cleavage system T protein (aminomethyltransferase): gcvT (MASE_13840).
- 5,10-Methylenetetrahydrofolate <=> Dihydrofolate. dUMP + 5,10-Methylenetetrahydrofolate <=> Dihydrofolate + dTMP (R02101, EC 2.1.1.45). Catalysed by thymidylate synthase: MASE_02520.
- Dihydrofolate <=> Tetrahydrofolate. Tetrahydrofolate + NAD+ <=> Dihydrofolate + NADH + H+ (R00936, EC 1.5.1.3). Catalysed by dihydrofolate reductase: MASE_02375; dihydromonapterin reductase / dihydrofolate reductase: MASE_17655.
- Dihydrofolate <=> Tetrahydrofolate. Tetrahydrofolate + NADP+ <=> Dihydrofolate + NADPH + H+ (R00939, EC 1.5.1.3). Catalysed by dihydrofolate reductase: MASE_02375; dihydromonapterin reductase / dihydrofolate reductase: MASE_17655.
- 5,10-Methylenetetrahydrofolate => 5-Methyltetrahydrofolate. 5-Methyltetrahydrofolate + NAD+ <=> 5,10-Methylenetetrahydrofolate + NADH + H+ (R07168, EC 1.5.1.54). Catalysed by methylenetetrahydrofolate reductase (NADH): MASE_17235.
- 5,10-Methenyltetrahydrofolate => Folinic acid. Folinic acid <=> 5,10-Methenyltetrahydrofolate + H2O (R02300, EC 2.1.2.10). Catalysed by glycine cleavage system T protein (aminomethyltransferase): gcvT.
- Folinic acid => 5,10-Methenyltetrahydrofolate. ATP + Folinic acid + H+ <=> ADP + Orthophosphate + 5,10-Methenyltetrahydrofolate (R02301, EC 6.3.3.2). Catalysed by 5-formyltetrahydrofolate cyclo-ligase: MASE_13955.
- 5,10-Methenyltetrahydrofolate => Tetrahydrofolate. 5'-Phosphoribosylglycinamide + 5,10-Methenyltetrahydrofolate + H2O <=> 5'-Phosphoribosyl-N-formylglycinamide + Tetrahydrofolate (R04326, EC 2.1.2.2). Catalysed by phosphoribosylglycinamide formyltransferase 1: MASE_10250.
- 10-Formyltetrahydrofolate => Tetrahydrofolate. 10-Formyltetrahydrofolate + H2O <=> Formate + Tetrahydrofolate (R00944, EC 3.5.1.10). Catalysed by formyltetrahydrofolate deformylase: MASE_01500.
- 10-Formyltetrahydrofolate <=> Tetrahydrofolate. 10-Formyltetrahydrofolate + 5'-Phosphoribosylglycinamide <=> Tetrahydrofolate + 5'-Phosphoribosyl-N-formylglycinamide (R04325, EC 2.1.2.2). Catalysed by phosphoribosylglycinamide formyltransferase 1: MASE_10250.
- 10-Formyltetrahydrofolate <=> Tetrahydrofolate. 10-Formyltetrahydrofolate + 1-(5'-Phosphoribosyl)-5-amino-4-imidazolecarboxamide <=> Tetrahydrofolate + 1-(5'-Phosphoribosyl)-5-formamido-4-imidazolecarboxamide (R04560, EC 2.1.2.3). Catalysed by phosphoribosylaminoimidazolecarboxamide formyltransferase / IMP cyclohydrolase: MASE_18845.
- Folate => Tetrahydrofolate. Tetrahydrofolate + 2 NAD+ <=> Folate + 2 NADH + 2 H+ (R00937, EC 1.5.1.3). Catalysed by dihydrofolate reductase: MASE_02375.
- Folate => Tetrahydrofolate. Tetrahydrofolate + 2 NADP+ <=> Folate + 2 NADPH + 2 H+ (R00940, EC 1.5.1.3). Catalysed by dihydrofolate reductase: MASE_02375.
- Folate <=> Dihydrofolate. Dihydrofolate + NAD+ <=> Folate + NADH + H+ (R02235, EC 1.5.1.3). Catalysed by dihydrofolate reductase: MASE_02375.
- Folate <=> Dihydrofolate. Dihydrofolate + NADP+ <=> Folate + NADPH + H+ (R02236, EC 1.5.1.3). Catalysed by dihydrofolate reductase: MASE_02375.

Other genes on the map
- MASE_13830: glycine dehydrogenase [K00281; EC 1.4.4.2]
- MASE_14015: dihydrolipoamide dehydrogenase [K00382; EC 1.8.1.4]
- MASE_13835: glycine cleavage system protein H [K02437]

This pathway is One carbon pool by folate - Alteromonas macleodii ATCC 27126.
KEGG pathway amac00670
Class: Metabolism > Metabolism of cofactors and vitamins

Modules complete in this genome
- Tetrahydrofolate biosynthesis, GTP => THF (M00126)
- Betaine biosynthesis, choline => betaine (M00555)
- Glycine cleavage system (M00621)
